One subsystem of Path2Models BMID000000142689, a genome-scale metabolic model of Mycoplasma gallisepticum NC96_1596-4-2P: 2 reactions and 2 genes.
The model assigns no subsystems; reactions are grouped by the KEGG pathway of their KEGG reaction, so a group may be only a fragment of its pathway. Arrows are two-way because the pipeline did not curate directions.

reaction | equation | compartment | EC | gene rule | PMID
L-Arginine iminohydrolase | H2O + L-argininium(1+) ⇌ NH4(+) + L-citrulline zwitterion | intracellular | 3.5.3.15, 3.5.3.6 | HFMG96NCA_2564 or HFMG96NCA_3548 | -
L-Arginine,NADPH:oxygen oxidoreductase (nitric-oxide-forming) | 4 H2O + 2 L-citrulline zwitterion + 2 nitric oxide + 3 NADP(+) ⇌ H(+) + 4 dioxygen + 3 NADPH + 2 L-argininium(1+) | intracellular | 1.14.13.165, 1.14.13.39 | HFMG96NCA_2564 or HFMG96NCA_3548 | -

Subsystem: Arginine and proline metabolism